Pentose and glucuronate interconversions in Staphylococcus epidermidis NIHLM040
Subsystem of AGORA2 Staphylococcus epidermidis NIHLM040, a genome-scale metabolic model of Staphylococcus epidermidis NIHLM040, version 2.01. It holds 10 reactions and 14 genes.

1. D-Arabinonate hydro-lyase (ABNTHL)
   D-Arabinonate ⇌ 2-Dehydro-3-deoxy-D-xylonate + H2O  (cytosol)
   Genes: WP_002498644.1

2. L-arabinitol:NADP oxidoreductase (ABTOXy), EC 1.1.1.21
   L-arabinitol + NADP+ ⇌ L-arabinose + H+ + NADPH  (cytosol)
   Genes: HMPREF9986_RS08880 or HMPREF9986_RS11805

3. L-arabinose isomerase (ARAI), EC 5.3.1.4
   L-arabinose ⇌ L-Ribulose  (cytosol)
   Genes: WP_002474638.1 or HMPREF9986_RS11195 or WP_002497791.1

4. 2-dehydro-3-deoxygluconokinase (DDGLK), EC 2.7.1.178, 2.7.1.45
   2-Dehydro-3-deoxy-D-gluconate + ATP → 2-Dehydro-3-deoxy-D-gluconate 6-phosphate + ADP + H+  (cytosol)
   Genes: HMPREF9986_RS01410

5. D ribose aldose ketose isomerase (DRIBI)
   D-ribose ⇌ D-ribulose  (cytosol)
   Genes: HMPREF9986_RS10710

6. GDP-L-galactose phosphorylase (GDPGALP)
   phosphate + GDP-L-galactose ⇌ D-galactopyranose 1-phosphate + GDP + H+  (cytosol)
   Genes: WP_002497891.1

7. L-Galactono-1,4-lactone:oxygen 3-oxidoreductase (GLACOR)
   L-Galactono-1,4-lactone + O2 ⇌ L-ascorbate + Hydrogen peroxide + H+  (cytosol)
   Genes: WP_002498154.1

8. ATP:D-galacturonate 1-phosphotransferase (GLRNTPT)
   ATP + D-Galacturonate ⇌ ADP + D-Galacturonate 1-phosphate  (cytosol)
   Genes: WP_002446596.1

9. L-ribulose-5-phosphate 3-epimerase (RB5PE), EC 5.1.3.22, 5.-.-.-
   L-Ribulose 5-phosphate ⇌ L-Xylulose 5-phosphate  (cytosol)
   Genes: 979208.3.1362_38.peg

10. xylose isomerase (XYLI1), EC 5.3.1.5
   aldehydo-D-xylose ⇌ D-xylulose  (cytosol)
   Genes: EQW00_RS09345 or HMPREF9986_RS06370

Genes: WP_002498644.1, HMPREF9986_RS08880, HMPREF9986_RS11805, WP_002474638.1, HMPREF9986_RS11195, WP_002497791.1, HMPREF9986_RS01410, HMPREF9986_RS10710, WP_002497891.1, WP_002498154.1, WP_002446596.1, 979208.3.1362_38.peg, EQW00_RS09345, HMPREF9986_RS06370